Cardiolipin Biosynthesis CL(a-15:0/16:0/16:0/20:0) (SMP0234883)

Organism: Homo sapiens
Category: Metabolite Pathway / Metabolic

Reactions among these elements
1. Dihydroxyacetone phosphate + NADH => Glycerol 3-phosphate + NAD; catalysed by Glycerol-3-phosphate dehydrogenase [NAD(+)], cytoplasmic (GPD1)

Proteins
Glycerol-3-phosphate dehydrogenase [NAD(+)], cytoplasmic (GPD1, P21695); 1-Acyl-sn-glycerol-3-phosphate acyltransferase epsilon (AGPAT5, Q9NUQ2); Phosphatidate cytidylyltransferase 2 (CDS2, O95674); CDP-diacylglycerol--glycerol-3-phosphate 3-phosphatidyltransferase, mitochondrial (PGS1, Q32NB8); Phosphatidylglycerophosphatase and protein-tyrosine phosphatase 1 (PTPMT1, Q8WUK0); Cardiolipin synthase (CRLS1, Q9UJA2); Glycerol-3-phosphate acyltransferase

Genes in the diagram
GPAM

Metabolites
Anteisopentadecanoyl-CoA; CDP-DG(16:0/20:0); Coenzyme A; Cytidine monophosphate; Cytidine triphosphate; Dihydroxyacetone phosphate; Glycerol 3-phosphate; Hydrogen Ion; NAD; NADH; PG(16:0/16:0); Phosphate; Pyrophosphate; Water

Summary
Cardiolipin (CL) is an important component of the inner mitochondrial membrane where it constitutes about 20% of the total lipid composition. It is essential for the optimal function of numerous enzymes that are involved in mitochondrial energy metabolism (Wikipedia). Cardiolipin biosynthesis occurs mainly in the mitochondria, but there also exists an alternative synthesis route for CDP-diacylglycerol that takes place in the endoplasmic reticulum. This second route may supplement this pathway. All membrane-localized enzymes are coloured dark green in the image. First, dihydroxyacetone phosphate (or glycerone phosphate) from glycolysis is used by the cytosolic enzyme glycerol-3-phosphate dehydrogenase [NAD(+)] to synthesize sn-glycerol 3-phosphate. Second, the mitochondrial outer membrane enzyme glycerol-3-phosphate acyltransferase esterifies an acyl-group to the sn-1 position of sn-glycerol 3-phosphate to form 1-acyl-sn-glycerol 3-phosphate (lysophosphatidic acid or LPA). Third, the enzyme 1-acyl-sn-glycerol-3-phosphate acyltransferase converts LPA into phosphatidic acid (PA or 1,2-diacyl-sn-glycerol 3-phosphate) by esterifying an acyl-group to the sn-2 position of the glycerol backbone. PA is then transferred to the inner mitochondrial membrane to continue cardiolipin synthesis. Fourth, magnesium-dependent phosphatidate cytidylyltransferase catalyzes the conversion of PA into CDP-diacylglycerol. Fifth, CDP-diacylglycerol--glycerol-3-phosphate 3-phosphatidyltransferase synthesizes phosphatidylglycerophosphate (PGP). Sixth, phosphatidylglycerophosphatase and protein-tyrosine phosphatase dephosphorylates PGP to form phosphatidylglycerol (PG). Last, cardiolipin synthase catalyzes the synthesis of cardiolipin by transferring a phosphatidyl group from a second CDP-diacylglycerol to PG. It requires a divalent metal cation cofactor.

References
PMID 16678169, PMID 21173190, PMID 22409430, PMID 18238778, PMID 16460752, PMID 24549054, PMID 7772607, PMID 14702039, PMID 17974005